Organism: Mus musculus
Category: Metabolic
Propagated by homology from PW040226

Description
A triglyceride (TG, triacylglycerol, TAG, or triacylglyceride) is an ester derived from glycerol and three fatty acids. Triglycerides are the main constituents of body fat in humans and other animals, as well as vegetable fat. They are also present in the blood to enable the bidirectional transference of adipose fat and blood glucose from the liver, and are a major component of human skin oils. (Wikipedia) De novo biosynthesis of triglycerides is also known as the phosphatidic acid pathway, and it is mainly associated with the liver and adipose tissue. All membrane-localized enzymes are coloured dark green in the image. First, dihydroxyacetone phosphate (or glycerone phosphate) from glycolysis is used by the cytosolic enzyme glycerol-3-phosphate dehydrogenase [NAD(+)] to synthesize sn-glycerol 3-phosphate. Second, the mitochondrial outer membrane enzyme glycerol-3-phosphate acyltransferase esterifies an acyl-group to the sn-1 position of sn-glycerol 3-phosphate to form 1-acyl-sn-glycerol 3-phosphate (lysophosphatidic acid or LPA). The next three steps are localized to the endoplasmic reticulum membrane. The enzyme 1-acyl-sn-glycerol-3-phosphate acyltransferase converts LPA into phosphatidic acid (1,2-diacyl-sn-glycerol 3-phosphate) by esterifying an acyl-group to the sn-2 position of the glycerol backbone. Next, magnesium-dependent phosphatidate phosphatase catalyzes the conversion of phosphatidic acid into diacylglycerol. Last, the enzyme diacylglycerol O-acyltransferase synthesizes triacylglycerol from diacylglycerol and a fatty acyl-CoA.

Reactions among these elements
1. Dihydroxyacetone phosphate + NADH => Glycerol 3-phosphate + NAD; enzyme: Glycerol-3-phosphate dehydrogenase [NAD(+)], cytoplasmic (Gpd1)
2. Anteisopentacosanoyl-CoA + Glycerol 3-phosphate => Coenzyme A + LysoPA(a-25:0/0:0); enzyme: Glycerol-3-phosphate acyltransferase (Gpam)
3. LysoPA(a-25:0/0:0) + Isotetradecanoyl-CoA => Coenzyme A + PA(a-25:0/i-14:0); enzyme: 1-Acyl-sn-glycerol-3-phosphate acyltransferase (Agpat2)
4. PA(a-25:0/i-14:0) + Water => DG(a-25:0/i-14:0/0:0) + Phosphate; enzyme: Phosphatidate phosphatase (Lpin1)
5. DG(a-25:0/i-14:0/0:0) + Heptadecanoyl-CoA => TG(a-25:0/i-14:0/17:0) + Coenzyme A; enzyme: Diacylglycerol O-acyltransferase

Proteins
Glycerol-3-phosphate dehydrogenase [NAD(+)], cytoplasmic (Gpd1, P13707)

Metabolites
Anteisopentacosanoyl-CoA; Coenzyme A; DG(a-25:0/i-14:0/0:0); Dihydroxyacetone phosphate; Glycerol 3-phosphate; Heptadecanoyl-CoA; Hydrogen Ion; Isotetradecanoyl-CoA; LysoPA(a-25:0/0:0); NAD; NADH; PA(a-25:0/i-14:0); Phosphate; TG(a-25:0/i-14:0/17:0); Water

Pathway: De Novo Triacylglycerol Biosynthesis TG(a-25:0/i-14:0/17:0) (PW148757)